Cardiolipin Biosynthesis CL(i-14:0/a-15:0/a-25:0/i-17:0) (SMP0061257, PW062208)

Organism: Homo sapiens
Category: Disease

Reactions and transport
1. NADH + Dihydroxyacetone phosphate + Hydrogen Ion => NAD + Glycerol 3-phosphate; catalyst: Glycerol-3-phosphate dehydrogenase [NAD(+)], cytoplasmic (GPD1)
2. Isotetradecanoyl-CoA + Glycerol 3-phosphate => Coenzyme A + LPA(i-14:0/0:0); catalyst: Glycerol-3-phosphate acyltransferase 1, mitochondrial (GPAM)
3. LPA(i-14:0/0:0) + Anteisopentadecanoyl-CoA => Coenzyme A + PA(i-14:0/a-15:0); catalyst: 1-acyl-sn-glycerol-3-phosphate acyltransferase epsilon (AGPAT5)
4. Cytidine triphosphate + PA(i-14:0/a-15:0) => CDP-DG(i-14:0/a-15:0) + Pyrophosphate; catalyst: Phosphatidate cytidylyltransferase 2 (CDS2); EC 2.7.7.41
5. CDP-DG(i-14:0/a-15:0) + Glycerol 3-phosphate => Cytidine monophosphate + PGP(i-14:0/a-15:0); catalyst: CDP-diacylglycerol--glycerol-3-phosphate 3-phosphatidyltransferase, mitochondrial (PGS1); EC 2.7.8.5
6. Water + PGP(i-14:0/a-15:0) => PG(i-14:0/a-15:0) + Phosphate; catalyst: Phosphatidylglycerophosphatase and protein-tyrosine phosphatase 1 (PTPMT1)
7. PG(i-14:0/a-15:0) + CDP-DG(a-25:0/i-17:0) => Cytidine monophosphate + CL(i-14:0/a-15:0/a-25:0/i-17:0); catalyst: Cardiolipin synthase (CRLS1)

Linked pathways
Glycolysis via Dihydroxyacetone phosphate

Proteins
Phosphatidate cytidylyltransferase 2 (CDS2, O95674); Cardiolipin synthase (CRLS1, Q9UJA2); CDP-diacylglycerol--glycerol-3-phosphate 3-phosphatidyltransferase, mitochondrial (PGS1, Q32NB8); Glycerol-3-phosphate acyltransferase 1, mitochondrial (GPAM, Q9HCL2); Glycerol-3-phosphate dehydrogenase [NAD(+)], cytoplasmic (GPD1, P21695); Phosphatidylglycerophosphatase and protein-tyrosine phosphatase 1 (PTPMT1, Q8WUK0); 1-acyl-sn-glycerol-3-phosphate acyltransferase epsilon (AGPAT5, Q9NUQ2)

Metabolites
Anteisopentadecanoyl-CoA; CDP-DG(a-25:0/i-17:0); CDP-DG(i-14:0/a-15:0); CL(i-14:0/a-15:0/a-25:0/i-17:0); Coenzyme A; Cytidine monophosphate; Cytidine triphosphate; Dihydroxyacetone phosphate; Glycerol 3-phosphate; Hydrogen Ion; Isotetradecanoyl-CoA; LPA(i-14:0/0:0); NAD; NADH; PA(i-14:0/a-15:0); PG(i-14:0/a-15:0); PGP(i-14:0/a-15:0); Phosphate; Pyrophosphate; Water

Description
Cardiolipin (CL) is an important component of the inner mitochondrial membrane where it constitutes about 20% of the total lipid composition. It is essential for the optimal function of numerous enzymes that are involved in mitochondrial energy metabolism. (Wikipedia) Cardiolipin biosynthesis occurs mainly in the mitochondria, but there also exists an alternative synthesis route for CDP-diacylglycerol that takes place in the endoplasmic reticulum. This second route may supplement this pathway. All membrane-localized enzymes are coloured dark green in the image. First, dihydroxyacetone phosphate (or glycerone phosphate) from glycolysis is used by the cytosolic enzyme glycerol-3-phosphate dehydrogenase [NAD(+)] to synthesize sn-glycerol 3-phosphate. Second, the mitochondrial outer membrane enzyme glycerol-3-phosphate acyltransferase esterifies an acyl-group to the sn-1 position of sn-glycerol 3-phosphate to form 1-acyl-sn-glycerol 3-phosphate (lysophosphatidic acid or LPA). Third, the enzyme 1-acyl-sn-glycerol-3-phosphate acyltransferase converts LPA into phosphatidic acid (PA or 1,2-diacyl-sn-glycerol 3-phosphate) by esterifying an acyl-group to the sn-2 position of the glycerol backbone. PA is then transferred to the inner mitochondrial membrane to continue cardiolipin synthesis. Fourth, magnesium-dependent phosphatidate cytidylyltransferase catalyzes the conversion of PA into CDP-diacylglycerol. Fifth, CDP-diacylglycerol--glycerol-3-phosphate 3-phosphatidyltransferase synthesizes phosphatidylglycerophosphate (PGP). Sixth, phosphatidylglycerophosphatase and protein-tyrosine phosphatase dephosphorylates PGP to form phosphatidylglycerol (PG). Last, cardiolipin synthase catalyzes the synthesis of cardiolipin by transferring a phosphatidyl group from a second CDP-diacylglycerol to PG. It requires a divalent metal cation cofactor. Newly synthesized cardiolipins undergo remodeling, a process carried out by the enzyme tafazzin. A mutated tafazzin gene disrupts this post-synthetic remodeling and causes Barth syndrome (BTHS), an X-linked human disease (PMID: 16973164). BTHS patients seem to lack acyl specificity and consequently, many potential cardiolipin species can exist (PMID: 16226238).

References
PMID 16678169, PMID 21173190, PMID 22409430, PMID 18238778, PMID 16460752, PMID 24549054, PMID 7772607, PMID 14702039, PMID 17974005